flavin biosynthesis III (fungi) in an organism or community that the file does not name
Subsystem of filtered-Reactions.tbl (DriesClose/Validation-PaRMMoSaHN), a genome-scale metabolic model of an organism or community that the file does not name. It holds 8 reactions and 5 genes.

- 3 H2O + GTP → PPi + 3 H+ + Formate + 2,5-Diamino-6-(5'-phosphoribosylamino)-4-pyrimidineone in the cytosol. GTP 7,8-8,9-dihydrolase (diphosphate-forming) (EC 3.5.4.25), encoded by HFBJIN_06875.
- H2O + H+ + 2,5-Diamino-6-(5'-phosphoribosylamino)-4-pyrimidineone → NH3 + 5-Amino-6--5-phosphoribosylaminouracil in the cytosol. 2,5-Diamino-6-hydroxy-4-(5-phosphoribosylamino)-pyrimidine 2-aminohydrolase (EC 3.5.4.26), encoded by HFBJIN_06865.
- D-Ribulose5-phosphate → H+ + Formate + 3-4-dihydroxy-2-butanone4-phosphate in the cytosol. D-ribulose 5-phosphate formate-lyase (L-3,4-dihydroxybutan-2-one 4-phosphate-forming) (EC 4.1.99.12), encoded by HFBJIN_06875.
- 4--1-D-Ribitylamino-5-aminouracil + 3-4-dihydroxy-2-butanone4-phosphate ⇌ 2 H2O + Phosphate + H+ + 6-7-Dimethyl-8--1-D-ribityllumazine in the cytosol. 5-amino-6-(D-ribitylamino)uracil butanedionetransferase (EC 2.5.1.78), encoded by HFBJIN_06880.
- H+ + 2 6-7-Dimethyl-8--1-D-ribityllumazine → Riboflavin + 4--1-D-Ribitylamino-5-aminouracil in the cytosol. 6,7-Dimethyl-8-(1-D-ribityl)lumazine:6,7-dimethyl-8-(1-D-ribityl)lumazine 2,3-butanediyltransferase (EC 2.5.1.9), encoded by HFBJIN_06870.
- Riboflavin + ATP → H+ + ADP + FMN in the cytosol. ATP:riboflavin 5'-phosphotransferase (EC 2.7.1.26), encoded by HFBJIN_06775.
- ATP + FMN ⇌ PPi + FAD in the cytosol. ATP:FMN adenylyltransferase (EC 2.7.7.2), encoded by HFBJIN_06775.
- H2O + H+ + 2,5-diamino-6-ribitylamino-4(3H)-pyrimidinone 5'-phosphate → NH3 + 5-Amino-6--5-phosphoribitylaminouracil in the cytosol. 2,5-diamino-6-ribitylamino-4(3H)-pyrimidinone 5'-phosphate deaminase (EC 3.5.4.26), encoded by HFBJIN_06865.